# Phosphatidylcholine Biosynthesis PC(18:2(9Z,12Z)/14:0) (SMP0014447, PW015318)

Organism: Homo sapiens
Category: Metabolite Pathway / Metabolic

## Description
Phosphatidylcholines (PC) are a class of phospholipids that incorporate a phosphocholine headgroup into a diacylglycerol backbone. They are the most abundant phospholipid in eukaryotic cell membranes and has both structural and signalling roles. In eukaryotes, there exist two phosphatidylcholine biosynthesis pathways: the Kennedy pathway and the methylation pathway. The Kennedy pathway begins with the direct phosphorylation of free choline into phosphocholine followed by conversion into CDP-choline and subsequently phosphatidylcholine. It is the major synthesis route in animals. The methylation pathway involves the 3 successive methylations of phosphatidylethanolamine to form phosphatidylcholine. The first reaction of the Kennedy pathway involves the cytosol-localized enzyme choline/ethanolamine kinase catalyzing the conversion of choline into phosphocholine. Second, choline-phosphate cytidylyltransferase, localized to the endoplasmic reticulum membrane, catalyzes the conversion of phosphocholine to CDP-choline. Last, choline/ethanolaminephosphotransferase catalyzes phosphatidylcholine biosynthesis from CDP-choline. It requires either magnesium or manganese ions as cofactors. A parallel Kennedy pathway forms phosphatidylethanolamine from ethanolamine - the only difference being a different enzyme, ethanolamine-phosphate cytidylyltransferase, catalyzing the second step. Phosphatidylethanolamine is also synthesized from phosphatidylserine in the mitochondrial membrane by phosphatidylserine decarboxylase. Phosphatidylethanolamine funnels into the methylation pathway in which phosphatidylethanolamine N-methyltransferase (PEMT) then catalyzes three sequential N-methylation steps to convert phosphatidylethanolamine to phosphatidylcholine. PEMT uses S-adenosyl-L-methionine as a methyl donor.

## Proteins
Phosphatidylethanolamine N-methyltransferase (PEMT, Q9UBM1); Phosphatidylserine decarboxylase proenzyme (PISD, Q9UG56); Ethanolamine-phosphate cytidylyltransferase (PCYT2, Q99447); Choline/ethanolaminephosphotransferase 1 (CEPT1, Q9Y6K0); Choline kinase alpha (CHKA, P35790); Choline-phosphate cytidylyltransferase A (PCYT1A, P49585)

## Metabolites
Adenosine diphosphate; Adenosine triphosphate; CDP-Choline; CDP-Ethanolamine; Carbon dioxide; Choline; Cytidine monophosphate; Cytidine triphosphate; DG(18:2(9Z,12Z)/14:0/0:0); Ethanolamine; Hydrogen Ion; O-Phosphoethanolamine; PC(18:2(9Z,12Z)/14:0); PE(18:2(9Z,12Z)/14:0); PE-NMe(18:2(9Z,12Z)/14:0); PE-NMe2(18:2(9Z,12Z)/14:0); PS(18:2(9Z,12Z)/14:0); Phosphorylcholine; Pyrophosphate; S-Adenosylhomocysteine; S-Adenosylmethionine

## Reactions and transport
1. PS(18:2(9Z,12Z)/14:0) => PE(18:2(9Z,12Z)/14:0) + Carbon dioxide; enzyme: Phosphatidylserine decarboxylase proenzyme (PISD)
2. PE(18:2(9Z,12Z)/14:0) + S-Adenosylmethionine => S-Adenosylhomocysteine + PE-NMe(18:2(9Z,12Z)/14:0); enzyme: Phosphatidylethanolamine N-methyltransferase (PEMT)
3. PE-NMe(18:2(9Z,12Z)/14:0) + S-Adenosylmethionine => S-Adenosylhomocysteine + PE-NMe2(18:2(9Z,12Z)/14:0); enzyme: Phosphatidylethanolamine N-methyltransferase (PEMT); EC 2.1.1.71
4. PE-NMe2(18:2(9Z,12Z)/14:0) + S-Adenosylmethionine => S-Adenosylhomocysteine + PC(18:2(9Z,12Z)/14:0); enzyme: Phosphatidylethanolamine N-methyltransferase (PEMT); EC 2.1.1.71
5. Ethanolamine + Adenosine triphosphate => Adenosine diphosphate + Hydrogen Ion + O-Phosphoethanolamine; enzyme: Choline kinase alpha (CHKA); EC 2.7.1.82
6. Cytidine triphosphate + O-Phosphoethanolamine => CDP-Ethanolamine + Pyrophosphate; enzyme: Ethanolamine-phosphate cytidylyltransferase (PCYT2); EC 2.7.7.14
7. CDP-Ethanolamine + DG(18:2(9Z,12Z)/14:0/0:0) => Cytidine monophosphate + PE(18:2(9Z,12Z)/14:0); enzyme: Choline/ethanolaminephosphotransferase 1 (CEPT1)
8. Choline + Adenosine triphosphate => Adenosine diphosphate + Phosphorylcholine; enzyme: Choline kinase alpha (CHKA)
9. Cytidine triphosphate + Phosphorylcholine => CDP-Choline + Pyrophosphate; enzyme: Choline-phosphate cytidylyltransferase A (PCYT1A); EC 2.7.7.15
10. DG(18:2(9Z,12Z)/14:0/0:0) + CDP-Choline => Cytidine monophosphate + Hydrogen Ion + PC(18:2(9Z,12Z)/14:0); enzyme: Choline/ethanolaminephosphotransferase 1 (CEPT1)

## References
PMID 19915674, PMID 22791820, PMID 10893425, PMID 24387990, PMID 24387991, PMID 7918629, PMID 9083101, PMID 14702039